One subsystem of Lactobacillus salivarius strain AH43348 (Tjmoutinho/Lactobacillus), a genome-scale metabolic model of Ligilactobacillus salivarius: 4 reactions and 4 genes.
The model file names no subsystems; reactions are grouped by the subsystem or pathway that their identifiers have in BiGG, VMH, KEGG or MetaCyc, so a group may be only a fragment of its pathway.

1. L-cysteinylglycine dipeptidase, EC 3.4.11.1, 3.4.11.2, 3.4.11.23
   H2O + Cys-Gly <=> Glycine + L-Cysteine  (cytosol)
   Genes: 1624__SBML_DOTDSBML_DOT__peg_._950 or 1624__SBML_DOTDSBML_DOT__peg_._761

2. L-Glutamate:L-cysteine gamma-ligase (ADP-forming), EC 6.3.2.2
   ATP + L-Glutamate + L-Cysteine => ADP + Phosphate + H+ + gamma-Glutamylcysteine  (cytosol)
   Genes: 1624__SBML_DOTDSBML_DOT__peg_._471

3. glutathione gamma-glutamylaminopeptidase, EC 2.3.2.2, 3.4.19.13
   L-Glutamate + Cys-Gly => H2O + GSH  (cytosol)

4. Thiosulfate:thiol sulfurtransferase, EC 2.8.1.3
   2 GSH + H2S2O3 <=> H+ + Sulfite + Oxidized glutathione + H2S  (cytosol)
   Genes: 1624__SBML_DOTDSBML_DOT__peg_._539

Subsystem: Glutathione metabolism